One subsystem of GEM_ADVE_OB3b_sMMO (junwony/OB3b_GEM), a genome-scale metabolic model of an organism or community that the file does not name: 9 reactions and 14 genes.
The model file names no subsystems; reactions are grouped by the subsystem or pathway that their identifiers have in BiGG, VMH, KEGG or MetaCyc, so a group may be only a fragment of its pathway.

- H2O + NAD + L-Lactaldehyde <=> NADH + 2 H+ + L-Lactate in the cytosol. (S)-lactaldehyde:NAD+ oxidoreductase (EC 1.2.1.-, 1.2.1.22, 1.2.1.21), encoded by ADVE02_v2_11355.
- H2O + Acetylphosphate => Phosphate + Acetate + H+ in the cytosol. Acetyl phosphate phosphohydrolase (EC 3.6.1.7), encoded by ADVE02_v2_20173 and ADVE02_v2_14203.
- NADP + L-Malate => NADPH + CO2 + Pyruvate in the cytosol. (S)-Malate:NADP+ oxidoreductase(oxaloacetate-decarboxylating) (EC 1.1.1.40), encoded by ADVE02_v2_12841.
- H2O + ATP + Pyruvate => Phosphate + AMP + Phosphoenolpyruvate + 3 H+ in the cytosol. ATP:pyruvate,water phosphotransferase (EC 2.7.9.2), encoded by ADVE02_v2_10152.
- H2O + CO2 + Phosphoenolpyruvate => Phosphate + Oxaloacetate + H+ in the cytosol. phosphate:oxaloacetate carboxy-lyase (adding phosphate;phosphoenolpyruvate-forming) (EC 4.1.1.31), encoded by ADVE02_v2_12561 and ADVE02_v2_14100.
- ATP + Phosphate + Pyruvate => PPi + AMP + Phosphoenolpyruvate + 2 H+ in the cytosol. ATP:pyruvate,phosphate phosphotransferase (EC 2.7.9.1), encoded by ADVE02_v2_14222.
- NAD + Dihydrolipoamide <=> NADH + H+ + Lipoamide in the cytosol. Dihydrolipoamide:NAD+ oxidoreductase (EC 1.8.1.4), encoded by ADVE02_v2_12588 or ADVE02_v2_13714.
- H2O + (R)-S-Lactoylglutathione => GSH + H+ + D-Lactate in the cytosol. (R)-S-Lactoylglutathione hydrolase (EC 3.1.2.6), encoded by ADVE02_v2_10711.
- (R)-S-Lactoylglutathione <=> GSH + 2-Oxopropanal in the cytosol. (R)-S-Lactoylglutathione methylglyoxal-lyase (isomerizing) (EC 4.4.1.5), encoded by ADVE02_v2_10365 and ADVE02_v2_12724 and ADVE02_v2_12383.

Subsystem: Pyruvate metabolism